Pathway: Metabolic pathways - Yersinia pseudotuberculosis IP 31758 (serotype O:1b) (part 2 of 9)
KEGG pathway ypi01100
Organism: Yersinia pseudotuberculosis IP 31758 (serotype O:1b) (Prokaryotes > Bacteria > Enterobacteria > Yersinia)
The steps and any description are KEGG's general ones. This genome's genes are matched to them by orthology.

Citrate cycle (TCA cycle, Krebs cycle) (module M00009, complete in this genome)
7. Succinyl-CoA <=> Succinate. ATP + Succinate + CoA <=> ADP + Orthophosphate + Succinyl-CoA (R00405, EC 6.2.1.5). Catalysed by succinyl-CoA synthetase alpha subunit: sucD (YpsIP31758_2878); succinyl-CoA synthetase beta subunit: sucC (YpsIP31758_2879).
8. Succinate <=> Fumarate. Quinone + Succinate <=> Hydroquinone + Fumarate (R02164, EC 1.3.5.1). Catalysed by succinate dehydrogenase flavoprotein subunit: sdhA (YpsIP31758_2883); succinate dehydrogenase iron-sulfur subunit: sdhB (YpsIP31758_2882); succinate dehydrogenase cytochrome b subunit: sdhC (YpsIP31758_2885); succinate dehydrogenase membrane anchor subunit: sdhD (YpsIP31758_2884); succinate dehydrogenase flavoprotein subunit: frdA (YpsIP31758_3667); succinate dehydrogenase iron-sulfur subunit: frdB (YpsIP31758_3668); succinate dehydrogenase subunit C: frdC (YpsIP31758_3669); succinate dehydrogenase subunit D: frdD (YpsIP31758_3670).
9. Fumarate <=> (S)-Malate. (S)-Malate <=> Fumarate + H2O (R01082, EC 4.2.1.2). Catalysed by fumarate hydratase, class I: YpsIP31758_3271; fumarate hydratase, class II: fumC (YpsIP31758_1873).
10. (S)-Malate <=> Oxaloacetate. (S)-Malate + NAD+ <=> Oxaloacetate + NADH + H+ (R00342, EC 1.1.1.37). Catalysed by malate dehydrogenase: mdh (YpsIP31758_3616).

Valine/isoleucine biosynthesis, pyruvate => valine / 2-oxobutanoate => isoleucine (module M00019, complete in this genome)
1. Pyruvate <=> (S)-2-Acetolactate. (S)-2-Acetolactate + CO2 <=> 2 Pyruvate (R00226, EC 2.2.1.6). Catalysed by acetolactate synthase I/II/III large subunit: ilvB3 (YpsIP31758_0154), ilvB2 (YpsIP31758_1839), ilvB1 (YpsIP31758_3401); acetolactate synthase I/III small subunit: YpsIP31758_1838, ilvN (YpsIP31758_3400); acetolactate synthase II small subunit: ilvM (YpsIP31758_0155).
2. (S)-2-Acetolactate <=> 3-Hydroxy-3-methyl-2-oxobutanoic acid (R05071, EC 1.1.1.86). Catalysed by ketol-acid reductoisomerase: ilvC (YpsIP31758_0163).
3. 3-Hydroxy-3-methyl-2-oxobutanoic acid => (R)-2,3-Dihydroxy-3-methylbutanoate. (R)-2,3-Dihydroxy-3-methylbutanoate + NADP+ <=> 3-Hydroxy-3-methyl-2-oxobutanoic acid + NADPH + H+ (R04440, EC 1.1.1.86). Catalysed by ketol-acid reductoisomerase: ilvC.
- Alternative to steps 2-3: (S)-2-Acetolactate => (R)-2,3-Dihydroxy-3-methylbutanoate. (R)-2,3-Dihydroxy-3-methylbutanoate + NADP+ <=> (S)-2-Acetolactate + NADPH + H+ (R04439, EC 1.1.1.86). Catalysed by ketol-acid reductoisomerase: ilvC.
4. (R)-2,3-Dihydroxy-3-methylbutanoate <=> 3-Methyl-2-oxobutanoic acid. (R)-2,3-Dihydroxy-3-methylbutanoate <=> 3-Methyl-2-oxobutanoic acid + H2O (R04441, EC 4.2.1.9). Catalysed by dihydroxy-acid dehydratase: ilvD (YpsIP31758_0157).
5. 3-Methyl-2-oxobutanoic acid <=> L-Valine. L-Valine + 2-Oxoglutarate <=> 3-Methyl-2-oxobutanoic acid + L-Glutamate (R01214, EC 2.6.1.42). Catalysed by branched-chain amino acid aminotransferase: ilvE (YpsIP31758_0156).
6. New starting compound: 2-Oxobutanoate <=> (S)-2-Aceto-2-hydroxybutanoate. Pyruvate + 2-Oxobutanoate <=> (S)-2-Aceto-2-hydroxybutanoate + CO2 (R08648, EC 2.2.1.6). Catalysed by acetolactate synthase I/II/III large subunit: ilvB3, ilvB2, ilvB1; acetolactate synthase I/III small subunit: YpsIP31758_1838, ilvN; acetolactate synthase II small subunit: ilvM.
7. (S)-2-Aceto-2-hydroxybutanoate <=> (R)-3-Hydroxy-3-methyl-2-oxopentanoate (R05069, EC 1.1.1.86). Catalysed by ketol-acid reductoisomerase: ilvC.
8. (R)-3-Hydroxy-3-methyl-2-oxopentanoate => (R)-2,3-Dihydroxy-3-methylpentanoate. (R)-2,3-Dihydroxy-3-methylpentanoate + NADP+ <=> (R)-3-Hydroxy-3-methyl-2-oxopentanoate + NADPH + H+ (R05068, EC 1.1.1.86). Catalysed by ketol-acid reductoisomerase: ilvC.
9. (R)-2,3-Dihydroxy-3-methylpentanoate <=> (S)-3-Methyl-2-oxopentanoic acid. (R)-2,3-Dihydroxy-3-methylpentanoate <=> (S)-3-Methyl-2-oxopentanoic acid + H2O (R05070, EC 4.2.1.9). Catalysed by dihydroxy-acid dehydratase: ilvD.
10. (S)-3-Methyl-2-oxopentanoic acid <=> L-Isoleucine. L-Isoleucine + 2-Oxoglutarate <=> (S)-3-Methyl-2-oxopentanoic acid + L-Glutamate (R02199, EC 2.6.1.42). Catalysed by branched-chain amino acid aminotransferase: ilvE.

Methionine salvage pathway (module M00034, complete in this genome)
1. L-Methionine <=> S-Adenosyl-L-methionine. Orthophosphate + Diphosphate + S-Adenosyl-L-methionine <=> ATP + L-Methionine + H2O (R00177, EC 2.5.1.6). Catalysed by S-adenosylmethionine synthetase: metK (YpsIP31758_0841).
2. S-Adenosyl-L-methionine <=> S-Adenosylmethioninamine. S-Adenosyl-L-methionine + H+ <=> S-Adenosylmethioninamine + CO2 (R00178, EC 4.1.1.50). Catalysed by S-adenosylmethionine decarboxylase: speD (YpsIP31758_3355).
3. S-Adenosylmethioninamine <=> 5'-Methylthioadenosine. S-Adenosylmethioninamine + Putrescine <=> 5'-Methylthioadenosine + Spermidine (R01920, EC 2.5.1.16). Catalysed by spermidine synthase: speE (YpsIP31758_3354).
4. 5'-Methylthioadenosine <=> 5-Methylthio-D-ribose. 5'-Methylthioadenosine + H2O <=> Adenine + 5-Methylthio-D-ribose (R01401, EC 3.2.2.9). Catalysed by adenosylhomocysteine nucleosidase: mtnN (YpsIP31758_3325).
5. 5-Methylthio-D-ribose <=> S-Methyl-5-thio-D-ribose 1-phosphate. ATP + 5-Methylthio-D-ribose <=> ADP + S-Methyl-5-thio-D-ribose 1-phosphate (R04143, EC 2.7.1.100). Catalysed by 5-methylthioribose kinase: mtnK (YpsIP31758_3178).
- Alternative to steps 4-5: 5'-Methylthioadenosine <=> S-Methyl-5-thio-D-ribose 1-phosphate. 5'-Methylthioadenosine + Orthophosphate <=> Adenine + S-Methyl-5-thio-D-ribose 1-phosphate (R01402, EC 2.4.2.28). Catalysed by purine-nucleoside/S-methyl-5'-thioadenosine phosphorylase / adenosine deaminase: YpsIP31758_3213.
6. S-Methyl-5-thio-D-ribose 1-phosphate <=> S-Methyl-5-thio-D-ribulose 1-phosphate (R04420, EC 5.3.1.23). Catalysed by methylthioribose-1-phosphate isomerase: YpsIP31758_3179.
7. S-Methyl-5-thio-D-ribulose 1-phosphate <=> 2,3-Diketo-5-methylthiopentyl-1-phosphate. S-Methyl-5-thio-D-ribulose 1-phosphate <=> 2,3-Diketo-5-methylthiopentyl-1-phosphate + H2O (R07392, EC 4.2.1.109). Catalysed by methylthioribulose-1-phosphate dehydratase: YpsIP31758_3182.
8. 2,3-Diketo-5-methylthiopentyl-1-phosphate <=> 2-Hydroxy-3-keto-5-methylthiopentenyl-1-phosphate. Reaction R07393. No gene is listed for this step.
9. 2-Hydroxy-3-keto-5-methylthiopentenyl-1-phosphate <=> 1,2-Dihydroxy-5-(methylthio)pent-1-en-3-one. Reaction R07394. No gene is listed for this step.
- Alternative to steps 8-9: 2,3-Diketo-5-methylthiopentyl-1-phosphate <=> 1,2-Dihydroxy-5-(methylthio)pent-1-en-3-one. 2,3-Diketo-5-methylthiopentyl-1-phosphate + H2O <=> 1,2-Dihydroxy-5-(methylthio)pent-1-en-3-one + Orthophosphate (R07395, EC 3.1.3.77). Catalysed by enolase-phosphatase E1: YpsIP31758_3181.
10. 1,2-Dihydroxy-5-(methylthio)pent-1-en-3-one <=> 4-Methylthio-2-oxobutanoic acid. 1,2-Dihydroxy-5-(methylthio)pent-1-en-3-one + Oxygen <=> 4-Methylthio-2-oxobutanoic acid + Formate (R07364, EC 1.13.11.54). Catalysed by 1,2-dihydroxy-3-keto-5-methylthiopentene dioxygenase: YpsIP31758_3180.
11. 4-Methylthio-2-oxobutanoic acid <=> L-Methionine. 4-Methylthio-2-oxobutanoic acid + L-Glutamate <=> L-Methionine + 2-Oxoglutarate (R07396, EC 2.6.1.57). Catalysed by aromatic-amino-acid transaminase: tyrB (YpsIP31758_3763).

Heme biosynthesis, plants and bacteria, glutamate => heme (module M00121, complete in this genome)
1. L-Glutamate <=> L-Glutamyl-tRNA(Glu). tRNA(Glu) + L-Glutamate + ATP <=> L-Glutamyl-tRNA(Glu) + Diphosphate + AMP (R05578, EC 6.1.1.17). Catalysed by glutamyl-tRNA synthetase: gltX (YpsIP31758_1325).
2. L-Glutamyl-tRNA(Glu) <=> (S)-4-Amino-5-oxopentanoate. L-Glutamyl-tRNA(Glu) + NADPH + H+ <=> (S)-4-Amino-5-oxopentanoate + tRNA(Glu) + NADP+ (R04109, EC 1.2.1.70). Catalysed by glutamyl-tRNA reductase: hemA (YpsIP31758_2067).
3. (S)-4-Amino-5-oxopentanoate <=> 5-Aminolevulinate. 5-Aminolevulinate <=> (S)-4-Amino-5-oxopentanoate (R02272, EC 5.4.3.8). Catalysed by glutamate-1-semialdehyde 2,1-aminomutase: hemL (YpsIP31758_3330).
4. 5-Aminolevulinate <=> Porphobilinogen. 2 5-Aminolevulinate <=> Porphobilinogen + 2 H2O (R00036, EC 4.2.1.24). Catalysed by porphobilinogen synthase: hemB (YpsIP31758_0278).
5. Porphobilinogen <=> Hydroxymethylbilane. 4 Porphobilinogen + H2O <=> Hydroxymethylbilane + 4 Ammonia (R00084, EC 2.5.1.61). Catalysed by hydroxymethylbilane synthase: hemC (YpsIP31758_0198).
6. Hydroxymethylbilane <=> Uroporphyrinogen III. Hydroxymethylbilane <=> Uroporphyrinogen III + H2O (R03165, EC 4.2.1.75). Catalysed by uroporphyrinogen-III synthase: hemD (YpsIP31758_0197).
7. Uroporphyrinogen III <=> Coproporphyrinogen III. Uroporphyrinogen III <=> Coproporphyrinogen III + 4 CO2 (R03197, EC 4.1.1.37). Catalysed by uroporphyrinogen decarboxylase: hemE (YpsIP31758_3849).
8. Coproporphyrinogen III <=> Protoporphyrinogen IX. Coproporphyrinogen III + Oxygen <=> Protoporphyrinogen IX + 2 CO2 + 2 H2O (R03220, EC 1.3.3.3). Catalysed by coproporphyrinogen III oxidase: hemF (YpsIP31758_1280). Alternatively: Coproporphyrinogen III + 2 S-Adenosyl-L-methionine <=> Protoporphyrinogen IX + 2 CO2 + 2 L-Methionine + 2 5'-Deoxyadenosine (R06895, EC 1.3.98.3). Catalysed by oxygen-independent coproporphyrinogen III oxidase: hemN (YpsIP31758_0024).
9. Protoporphyrinogen IX <=> Protoporphyrin. Protoporphyrinogen IX + 3 Quinone <=> Protoporphyrin + 3 Hydroquinone (R09489, EC 1.3.5.3). Catalysed by menaquinone-dependent protoporphyrinogen oxidase: hemG (YpsIP31758_0287).
10. Protoporphyrin <=> Heme. Protoporphyrin + Fe2+ <=> Heme + 2 H+ (R00310, EC 4.98.1.1). Catalysed by protoporphyrin/coproporphyrin ferrochelatase: hemH (YpsIP31758_3053).

Histidine biosynthesis, PRPP => histidine (module M00026, complete in this genome)
1. 5-Phospho-alpha-D-ribose 1-diphosphate <=> 1-(5-Phospho-D-ribosyl)-ATP. 1-(5-Phospho-D-ribosyl)-ATP + Diphosphate <=> ATP + 5-Phospho-alpha-D-ribose 1-diphosphate (R01071, EC 2.4.2.17). Catalysed by ATP phosphoribosyltransferase: hisG (YpsIP31758_2428).
2. 1-(5-Phospho-D-ribosyl)-ATP <=> Phosphoribosyl-AMP. 1-(5-Phospho-D-ribosyl)-ATP + H2O <=> Phosphoribosyl-AMP + Diphosphate (R04035, EC 3.6.1.31). Catalysed by phosphoribosyl-AMP cyclohydrolase / phosphoribosyl-ATP pyrophosphohydrolase: hisI (YpsIP31758_2435).
3. Phosphoribosyl-AMP <=> 5-(5-Phospho-D-ribosylaminoformimino)-1-(5-phosphoribosyl)-imidazole-4-carboxamide. Phosphoribosyl-AMP + H2O <=> 5-(5-Phospho-D-ribosylaminoformimino)-1-(5-phosphoribosyl)-imidazole-4-carboxamide (R04037, EC 3.5.4.19). Catalysed by phosphoribosyl-AMP cyclohydrolase / phosphoribosyl-ATP pyrophosphohydrolase: hisI.
4. 5-(5-Phospho-D-ribosylaminoformimino)-1-(5-phosphoribosyl)-imidazole-4-carboxamide <=> N-(5'-Phospho-D-1'-ribulosylformimino)-5-amino-1-(5''-phospho-D-ribosyl)-4-imidazolecarboxamide (R04640, EC 5.3.1.16). Catalysed by phosphoribosylformimino-5-aminoimidazole carboxamide ribotide isomerase: hisA (YpsIP31758_2433).
5. N-(5'-Phospho-D-1'-ribulosylformimino)-5-amino-1-(5''-phospho-D-ribosyl)-4-imidazolecarboxamide <=> D-erythro-1-(Imidazol-4-yl)glycerol 3-phosphate. N-(5'-Phospho-D-1'-ribulosylformimino)-5-amino-1-(5''-phospho-D-ribosyl)-4-imidazolecarboxamide + L-Glutamine <=> D-erythro-1-(Imidazol-4-yl)glycerol 3-phosphate + 1-(5'-Phosphoribosyl)-5-amino-4-imidazolecarboxamide + L-Glutamate (R04558, EC 4.3.2.10). Catalysed by imidazole glycerol-phosphate synthase subunit HisF: hisF (YpsIP31758_2434); imidazole glycerol-phosphate synthase subunit HisH: hisH (YpsIP31758_2432).
6. D-erythro-1-(Imidazol-4-yl)glycerol 3-phosphate <=> 3-(Imidazol-4-yl)-2-oxopropyl phosphate. D-erythro-1-(Imidazol-4-yl)glycerol 3-phosphate <=> 3-(Imidazol-4-yl)-2-oxopropyl phosphate + H2O (R03457, EC 4.2.1.19). Catalysed by imidazoleglycerol-phosphate dehydratase / histidinol-phosphatase: hisB (YpsIP31758_2431).
7. 3-(Imidazol-4-yl)-2-oxopropyl phosphate <=> L-Histidinol phosphate. L-Histidinol phosphate + 2-Oxoglutarate <=> 3-(Imidazol-4-yl)-2-oxopropyl phosphate + L-Glutamate (R03243, EC 2.6.1.9). Catalysed by histidinol-phosphate aminotransferase: hisC (YpsIP31758_2430).
8. L-Histidinol phosphate <=> L-Histidinol. L-Histidinol phosphate + H2O <=> L-Histidinol + Orthophosphate (R03013, EC 3.1.3.15). Catalysed by imidazoleglycerol-phosphate dehydratase / histidinol-phosphatase: hisB; histidinol-phosphatase: YpsIP31758_2664.
9. L-Histidinol <=> L-Histidinal. L-Histidinol + NAD+ <=> L-Histidinal + NADH + H+ (R03012, EC 1.1.1.23). Catalysed by histidinol dehydrogenase: hisD (YpsIP31758_2429).
10. L-Histidinal <=> L-Histidine. L-Histidinal + H2O + NAD+ <=> L-Histidine + NADH + H+ (R01163, EC 1.1.1.23). Catalysed by histidinol dehydrogenase: hisD.

KDO2-lipid A biosynthesis, Raetz pathway, LpxL-LpxM type (module M00060, complete in this genome)
1. UDP-N-acetyl-alpha-D-glucosamine <=> UDP-3-O-(3-hydroxytetradecanoyl)-N-acetylglucosamine. (3R)-3-Hydroxytetradecanoyl-[acyl-carrier protein] + UDP-N-acetyl-alpha-D-glucosamine <=> Acyl-carrier protein + UDP-3-O-(3-hydroxytetradecanoyl)-N-acetylglucosamine (R04567, EC 2.3.1.129). Catalysed by UDP-N-acetylglucosamine acyltransferase: lpxA (YpsIP31758_1025).
2. UDP-3-O-(3-hydroxytetradecanoyl)-N-acetylglucosamine <=> UDP-3-O-(3-hydroxytetradecanoyl)-D-glucosamine. UDP-3-O-(3-hydroxytetradecanoyl)-N-acetylglucosamine + H2O <=> UDP-3-O-(3-hydroxytetradecanoyl)-D-glucosamine + Acetate (R04587, EC 3.5.1.108). Catalysed by UDP-3-O-[3-hydroxymyristoyl] N-acetylglucosamine deacetylase: lpxC (YpsIP31758_3381).
3. UDP-3-O-(3-hydroxytetradecanoyl)-D-glucosamine <=> UDP-2,3-bis(3-hydroxytetradecanoyl)glucosamine. UDP-3-O-(3-hydroxytetradecanoyl)-D-glucosamine + (3R)-3-Hydroxytetradecanoyl-[acyl-carrier protein] <=> UDP-2,3-bis(3-hydroxytetradecanoyl)glucosamine + Acyl-carrier protein (R04550, EC 2.3.1.191). Catalysed by UDP-3-O-[3-hydroxymyristoyl] glucosamine N-acyltransferase: lpxD (YpsIP31758_1023).
4. UDP-2,3-bis(3-hydroxytetradecanoyl)glucosamine <=> Lipid X. UDP-2,3-bis(3-hydroxytetradecanoyl)glucosamine + H2O <=> UMP + Lipid X (R04549, EC 3.6.1.54). Catalysed by UDP-2,3-diacylglucosamine hydrolase: lpxH (YpsIP31758_3016).
5. UDP-2,3-bis(3-hydroxytetradecanoyl)glucosamine + Lipid X <=> Lipid A disaccharide. UDP-2,3-bis(3-hydroxytetradecanoyl)glucosamine + Lipid X <=> UDP + Lipid A disaccharide (R04606, EC 2.4.1.182). Catalysed by lipid-A-disaccharide synthase: lpxB (YpsIP31758_1026).
6. Lipid A disaccharide <=> 2,3,2'3'-Tetrakis(3-hydroxytetradecanoyl)-D-glucosaminyl-1,6-beta-D-glucosamine 1,4'-bisphosphate. ATP + Lipid A disaccharide <=> ADP + 2,3,2'3'-Tetrakis(3-hydroxytetradecanoyl)-D-glucosaminyl-1,6-beta-D-glucosamine 1,4'-bisphosphate (R04657, EC 2.7.1.130). Catalysed by tetraacyldisaccharide 4'-kinase: lpxK (YpsIP31758_2576).
7. 2,3,2'3'-Tetrakis(3-hydroxytetradecanoyl)-D-glucosaminyl-1,6-beta-D-glucosamine 1,4'-bisphosphate <=> 3-Deoxy-D-manno-octulosonyl-lipid IV(A). 2,3,2'3'-Tetrakis(3-hydroxytetradecanoyl)-D-glucosaminyl-1,6-beta-D-glucosamine 1,4'-bisphosphate + CMP-3-deoxy-D-manno-octulosonate <=> 3-Deoxy-D-manno-octulosonyl-lipid IV(A) + CMP (R04658, EC 2.4.99.12). Catalysed by 3-deoxy-D-manno-octulosonic-acid transferase: kdtA (YpsIP31758_0067).
8. 3-Deoxy-D-manno-octulosonyl-lipid IV(A) <=> KDO2-lipid IVA. 3-Deoxy-D-manno-octulosonyl-lipid IV(A) + CMP-3-deoxy-D-manno-octulosonate <=> KDO2-lipid IVA + CMP (R05074, EC 2.4.99.13). Catalysed by 3-deoxy-D-manno-octulosonic-acid transferase: kdtA.
9. KDO2-lipid IVA <=> Lauroyl-KDO2-lipid IV(A). Dodecanoyl-[acyl-carrier protein] + KDO2-lipid IVA <=> Lauroyl-KDO2-lipid IV(A) + Acyl-carrier protein (R05146, EC 2.3.1.241). Catalysed by Kdo2-lipid IVA lauroyltransferase/acyltransferase: htrB1 (YpsIP31758_1556).
10. Lauroyl-KDO2-lipid IV(A) <=> KDO2-lipid A. Tetradecanoyl-[acp] + Lauroyl-KDO2-lipid IV(A) <=> KDO2-lipid A + Acyl-carrier protein (R05075, EC 2.3.1.243). Catalysed by lauroyl-Kdo2-lipid IVA myristoyltransferase: msbB (YpsIP31758_2025).

Glycolysis (Embden-Meyerhof pathway), glucose => pyruvate (module M00001, complete in this genome)
1. alpha-D-Glucose <=> alpha-D-Glucose 6-phosphate. ATP + alpha-D-Glucose <=> ADP + alpha-D-Glucose 6-phosphate (R01786, EC 2.7.1.2). Catalysed by glucokinase: glk (YpsIP31758_1332).
2. alpha-D-Glucose 6-phosphate <=> D-Fructose 6-phosphate. Reaction R13199 (pgi), as in step 9 of module M00004.
3. D-Fructose 6-phosphate <=> D-Fructose 1,6-bisphosphate. ATP + D-Fructose 6-phosphate <=> ADP + D-Fructose 1,6-bisphosphate (R00756, EC 2.7.1.11). Catalysed by 6-phosphofructokinase 1: pfkA (YpsIP31758_0089).
4. D-Fructose 1,6-bisphosphate <=> Glycerone phosphate + D-Glyceraldehyde 3-phosphate (R01068, EC 4.1.2.13). Catalysed by fructose-bisphosphate aldolase, class II: fbaA (YpsIP31758_0850), YpsIP31758_4026.
5. Glycerone phosphate <=> D-Glyceraldehyde 3-phosphate. D-Glyceraldehyde 3-phosphate <=> Glycerone phosphate (R01015, EC 5.3.1.1). Catalysed by triosephosphate isomerase (TIM): tpiA (YpsIP31758_0096).
6. D-Glyceraldehyde 3-phosphate <=> 3-Phospho-D-glyceroyl phosphate. D-Glyceraldehyde 3-phosphate + Orthophosphate + NAD+ <=> 3-Phospho-D-glyceroyl phosphate + NADH + H+ (R01061, EC 1.2.1.12). Catalysed by glyceraldehyde 3-phosphate dehydrogenase (phosphorylating): gapA (YpsIP31758_1987).
7. 3-Phospho-D-glyceroyl phosphate <=> 3-Phospho-D-glycerate. ATP + 3-Phospho-D-glycerate <=> ADP + 3-Phospho-D-glyceroyl phosphate (R01512, EC 2.7.2.3). Catalysed by phosphoglycerate kinase: pgk (YpsIP31758_0849).
8. 3-Phospho-D-glycerate <=> 2-Phospho-D-glycerate. 2-Phospho-D-glycerate <=> 3-Phospho-D-glycerate (R01518, EC 5.4.2.11, 5.4.2.12). Catalysed by 2,3-bisphosphoglycerate-dependent phosphoglycerate mutase: gpmA (YpsIP31758_2861); 2,3-bisphosphoglycerate-independent phosphoglycerate mutase: gpmI (YpsIP31758_0075); 2,3-bisphosphoglycerate-dependent phosphoglycerate mutase: YpsIP31758_3480.
9. 2-Phospho-D-glycerate <=> Phosphoenolpyruvate. 2-Phospho-D-glycerate <=> Phosphoenolpyruvate + H2O (R00658, EC 4.2.1.11). Catalysed by enolase 1/2/3: eno (YpsIP31758_3316).
10. Phosphoenolpyruvate <=> Pyruvate. ATP + Pyruvate <=> ADP + Phosphoenolpyruvate (R00200, EC 2.7.1.40). Catalysed by pyruvate kinase: pykF (YpsIP31758_1749), pykA (YpsIP31758_2024).

Lysine biosynthesis, succinyl-DAP pathway, aspartate => lysine (module M00016, complete in this genome)
1. L-Aspartate <=> 4-Phospho-L-aspartate. ATP + L-Aspartate <=> ADP + 4-Phospho-L-aspartate (R00480, EC 2.7.2.4). Catalysed by aspartate kinase: YpsIP31758_0301; bifunctional aspartokinase / homoserine dehydrogenase 1: thrA (YpsIP31758_3476); bifunctional aspartokinase / homoserine dehydrogenase 2: metL (YpsIP31758_0122).
2. 4-Phospho-L-aspartate <=> L-Aspartate 4-semialdehyde. L-Aspartate 4-semialdehyde + Orthophosphate + NADP+ <=> 4-Phospho-L-aspartate + NADPH + H+ (R02291, EC 1.2.1.11). Catalysed by aspartate-semialdehyde dehydrogenase: asd (YpsIP31758_4013).
3. L-Aspartate 4-semialdehyde <=> (2S,4S)-4-Hydroxy-2,3,4,5-tetrahydrodipicolinate. L-Aspartate 4-semialdehyde + Pyruvate <=> (2S,4S)-4-Hydroxy-2,3,4,5-tetrahydrodipicolinate + H2O (R10147, EC 4.3.3.7). Catalysed by 4-hydroxy-tetrahydrodipicolinate synthase: dapA (YpsIP31758_1247).
4. (2S,4S)-4-Hydroxy-2,3,4,5-tetrahydrodipicolinate <=> 2,3,4,5-Tetrahydrodipicolinate. 2,3,4,5-Tetrahydrodipicolinate + NAD+ + H2O <=> (2S,4S)-4-Hydroxy-2,3,4,5-tetrahydrodipicolinate + NADH + H+ (R04198, EC 1.17.1.8). Catalysed by 4-hydroxy-tetrahydrodipicolinate reductase: dapB (YpsIP31758_3455). Alternatively: 2,3,4,5-Tetrahydrodipicolinate + NADP+ + H2O <=> (2S,4S)-4-Hydroxy-2,3,4,5-tetrahydrodipicolinate + NADPH + H+ (R04199, EC 1.17.1.8). Catalysed by 4-hydroxy-tetrahydrodipicolinate reductase: dapB.
5. 2,3,4,5-Tetrahydrodipicolinate <=> N-Succinyl-2-L-amino-6-oxoheptanedioate. Succinyl-CoA + 2,3,4,5-Tetrahydrodipicolinate + H2O <=> CoA + N-Succinyl-2-L-amino-6-oxoheptanedioate (R04365, EC 2.3.1.117). Catalysed by 2,3,4,5-tetrahydropyridine-2,6-dicarboxylate N-succinyltransferase: dapD (YpsIP31758_1010).
6. N-Succinyl-2-L-amino-6-oxoheptanedioate <=> N-Succinyl-LL-2,6-diaminoheptanedioate. N-Succinyl-LL-2,6-diaminoheptanedioate + 2-Oxoglutarate <=> N-Succinyl-2-L-amino-6-oxoheptanedioate + L-Glutamate (R04475, EC 2.6.1.17). Catalysed by acetylornithine/N-succinyldiaminopimelate aminotransferase: argD (YpsIP31758_3947).
7. N-Succinyl-LL-2,6-diaminoheptanedioate <=> LL-2,6-Diaminoheptanedioate. N-Succinyl-LL-2,6-diaminoheptanedioate + H2O <=> Succinate + LL-2,6-Diaminoheptanedioate (R02734, EC 3.5.1.18). Catalysed by succinyl-diaminopimelate desuccinylase: dapE (YpsIP31758_1255).
8. LL-2,6-Diaminoheptanedioate <=> meso-2,6-Diaminoheptanedioate (R02735, EC 5.1.1.7). Catalysed by diaminopimelate epimerase: dapF (YpsIP31758_0205).
9. meso-2,6-Diaminoheptanedioate <=> L-Lysine. meso-2,6-Diaminoheptanedioate <=> L-Lysine + CO2 (R00451, EC 4.1.1.20). Catalysed by diaminopimelate decarboxylase: lysA (YpsIP31758_0973).

Methionine biosynthesis, aspartate => homoserine => methionine (module M00017, complete in this genome)
1. L-Aspartate <=> 4-Phospho-L-aspartate. Reaction R00480 (YpsIP31758_0301, thrA, metL), as in step 1 of module M00016.
2. 4-Phospho-L-aspartate <=> L-Aspartate 4-semialdehyde. Reaction R02291 (asd), as in step 2 of module M00016.
3. L-Aspartate 4-semialdehyde <=> L-Homoserine. L-Homoserine + NAD+ <=> L-Aspartate 4-semialdehyde + NADH + H+ (R01773, EC 1.1.1.3). Catalysed by bifunctional aspartokinase / homoserine dehydrogenase 1: thrA; bifunctional aspartokinase / homoserine dehydrogenase 2: metL. Alternatively: L-Homoserine + NADP+ <=> L-Aspartate 4-semialdehyde + NADPH + H+ (R01775, EC 1.1.1.3). Catalysed by bifunctional aspartokinase / homoserine dehydrogenase 1: thrA; bifunctional aspartokinase / homoserine dehydrogenase 2: metL.
4. L-Homoserine <=> O-Succinyl-L-homoserine. Succinyl-CoA + L-Homoserine <=> CoA + O-Succinyl-L-homoserine (R01777, EC 2.3.1.46). Catalysed by homoserine O-succinyltransferase/O-acetyltransferase: metA (YpsIP31758_0292).
5. O-Succinyl-L-homoserine <=> L-Cystathionine. O-Succinyl-L-homoserine + L-Cysteine <=> L-Cystathionine + Succinate (R03260, EC 2.5.1.48). Catalysed by cystathionine gamma-synthase: metB (YpsIP31758_0121).
6. From the product of step 3: L-Homoserine <=> O-Phospho-L-homoserine. ATP + L-Homoserine <=> ADP + O-Phospho-L-homoserine (R01771, EC 2.7.1.39). Catalysed by homoserine kinase: thrB (YpsIP31758_3475).
7. O-Phospho-L-homoserine <=> L-Cystathionine. Reaction R13363. No gene is listed for this step.
8. L-Cystathionine <=> L-Homocysteine. L-Cystathionine + H2O <=> L-Homocysteine + Ammonia + Pyruvate (R01286, EC 4.4.1.13). Catalysed by cysteine-S-conjugate beta-lyase: metC1 (YpsIP31758_0590), metC2 (YpsIP31758_3806); cysteine-S-conjugate beta-lyase: YpsIP31758_1307, YpsIP31758_1857.
9. L-Homocysteine <=> L-Methionine. 5-Methyltetrahydrofolate + L-Homocysteine <=> Tetrahydrofolate + L-Methionine (R00946, EC 2.1.1.13). Catalysed by 5-methyltetrahydrofolate--homocysteine methyltransferase: metH (YpsIP31758_0298). Alternatively: 5-Methyltetrahydropteroyltri-L-glutamate + L-Homocysteine <=> Tetrahydropteroyltri-L-glutamate + L-Methionine (R04405, EC 2.1.1.14). Catalysed by 5-methyltetrahydropteroyltriglutamate--homocysteine methyltransferase: metE (YpsIP31758_0264).

Riboflavin biosynthesis, plants and bacteria, GTP => riboflavin/FMN/FAD (module M00125, complete in this genome)
1. GTP <=> 2,5-Diamino-6-(5-phospho-D-ribosylamino)pyrimidin-4(3H)-one. GTP + 4 H2O <=> Formate + 2,5-Diamino-6-(5-phospho-D-ribosylamino)pyrimidin-4(3H)-one + 2 Orthophosphate (R00425, EC 3.5.4.25). Catalysed by GTP cyclohydrolase II: ribA (YpsIP31758_1919), YpsIP31758_B0062.
2. 2,5-Diamino-6-(5-phospho-D-ribosylamino)pyrimidin-4(3H)-one <=> 5-Amino-6-(5'-phosphoribosylamino)uracil. 2,5-Diamino-6-(5-phospho-D-ribosylamino)pyrimidin-4(3H)-one + H2O <=> 5-Amino-6-(5'-phosphoribosylamino)uracil + Ammonia (R03459, EC 3.5.4.26). Catalysed by diaminohydroxyphosphoribosylaminopyrimidine deaminase / 5-amino-6-(5-phosphoribosylamino)uracil reductase: ribD (YpsIP31758_3117).
3. 5-Amino-6-(5'-phosphoribosylamino)uracil <=> 5-Amino-6-(5'-phospho-D-ribitylamino)uracil. 5-Amino-6-(5'-phospho-D-ribitylamino)uracil + NADP+ <=> 5-Amino-6-(5'-phosphoribosylamino)uracil + NADPH + H+ (R03458, EC 1.1.1.193). Catalysed by diaminohydroxyphosphoribosylaminopyrimidine deaminase / 5-amino-6-(5-phosphoribosylamino)uracil reductase: ribD.
4. 5-Amino-6-(5'-phospho-D-ribitylamino)uracil <=> 5-Amino-6-(1-D-ribitylamino)uracil. 5-Amino-6-(5'-phospho-D-ribitylamino)uracil + H2O <=> 5-Amino-6-(1-D-ribitylamino)uracil + Orthophosphate (R07280, EC 3.1.3.104). Catalysed by FMN hydrolase / 5-amino-6-(5-phospho-D-ribitylamino)uracil phosphatase: YpsIP31758_0208.
5. New starting compound: D-Ribulose 5-phosphate <=> L-3,4-Dihydroxybutan-2-one 4-phosphate. D-Ribulose 5-phosphate <=> L-3,4-Dihydroxybutan-2-one 4-phosphate + Formate (R07281, EC 4.1.99.12). Catalysed by 3,4-dihydroxy 2-butanone 4-phosphate synthase: ribB (YpsIP31758_0567).
6. 5-Amino-6-(1-D-ribitylamino)uracil + L-3,4-Dihydroxybutan-2-one 4-phosphate <=> 6,7-Dimethyl-8-(D-ribityl)lumazine. 5-Amino-6-(1-D-ribitylamino)uracil + L-3,4-Dihydroxybutan-2-one 4-phosphate <=> 6,7-Dimethyl-8-(D-ribityl)lumazine + 2 H2O + Orthophosphate (R04457, EC 2.5.1.78). Catalysed by 6,7-dimethyl-8-ribityllumazine synthase: ribH (YpsIP31758_3116).
7. 6,7-Dimethyl-8-(D-ribityl)lumazine <=> Riboflavin. 2 6,7-Dimethyl-8-(D-ribityl)lumazine <=> Riboflavin + 5-Amino-6-(1-D-ribitylamino)uracil (R00066, EC 2.5.1.9). Catalysed by riboflavin synthase: ribE (YpsIP31758_1751).
8. Riboflavin <=> FMN. ATP + Riboflavin <=> ADP + FMN (R00549, EC 2.7.1.26). Catalysed by riboflavin kinase / FMN adenylyltransferase: ribF (YpsIP31758_3461).
9. FMN <=> FAD. ATP + FMN <=> Diphosphate + FAD (R00161, EC 2.7.7.2). Catalysed by riboflavin kinase / FMN adenylyltransferase: ribF.

Menaquinone biosynthesis, chorismate (+ polyprenyl-PP) => menaquinol (module M00116, complete in this genome)
1. Chorismate <=> Isochorismate (R01717, EC 5.4.4.2). Catalysed by menaquinone-specific isochorismate synthase: menF (YpsIP31758_1481).
2. Isochorismate <=> 2-Succinyl-5-enolpyruvyl-6-hydroxy-3-cyclohexene-1-carboxylate. Isochorismate + 2-Oxoglutarate <=> 2-Succinyl-5-enolpyruvyl-6-hydroxy-3-cyclohexene-1-carboxylate + CO2 (R08165, EC 2.2.1.9). Catalysed by 2-succinyl-5-enolpyruvyl-6-hydroxy-3-cyclohexene-1-carboxylate synthase: menD (YpsIP31758_1482).
3. 2-Succinyl-5-enolpyruvyl-6-hydroxy-3-cyclohexene-1-carboxylate <=> (1R,6R)-6-Hydroxy-2-succinylcyclohexa-2,4-diene-1-carboxylate. 2-Succinyl-5-enolpyruvyl-6-hydroxy-3-cyclohexene-1-carboxylate <=> (1R,6R)-6-Hydroxy-2-succinylcyclohexa-2,4-diene-1-carboxylate + Pyruvate (R08166, EC 4.2.99.20). Catalysed by 2-succinyl-6-hydroxy-2,4-cyclohexadiene-1-carboxylate synthase: YpsIP31758_1483.
4. (1R,6R)-6-Hydroxy-2-succinylcyclohexa-2,4-diene-1-carboxylate <=> 2-Succinylbenzoate. 2-Succinylbenzoate + H2O <=> (1R,6R)-6-Hydroxy-2-succinylcyclohexa-2,4-diene-1-carboxylate (R04031, EC 4.2.1.113). Catalysed by o-succinylbenzoate synthase: menC (YpsIP31758_1485).
5. 2-Succinylbenzoate <=> 2-Succinylbenzoyl-CoA. ATP + 2-Succinylbenzoate + CoA <=> AMP + Diphosphate + 2-Succinylbenzoyl-CoA (R04030, EC 6.2.1.26). Catalysed by o-succinylbenzoate---CoA ligase: menE (YpsIP31758_1486).
6. 2-Succinylbenzoyl-CoA <=> 1,4-Dihydroxy-2-naphthoyl-CoA. 2-Succinylbenzoyl-CoA <=> 1,4-Dihydroxy-2-naphthoyl-CoA + H2O (R07263, EC 4.1.3.36). Catalysed by naphthoate synthase: menB (YpsIP31758_1484).
7. 1,4-Dihydroxy-2-naphthoyl-CoA <=> 1,4-Dihydroxy-2-naphthoate. 1,4-Dihydroxy-2-naphthoyl-CoA + H2O <=> 1,4-Dihydroxy-2-naphthoate + CoA (R07262, EC 3.1.2.28). Catalysed by 1,4-dihydroxy-2-naphthoyl-CoA hydrolase: ydiI (YpsIP31758_1740).
8. 1,4-Dihydroxy-2-naphthoate + all-trans-Polyprenyl diphosphate <=> Demethylmenaquinol. all-trans-Polyprenyl diphosphate + 1,4-Dihydroxy-2-naphthoate <=> Demethylmenaquinol + Diphosphate + CO2 (R10757, EC 2.5.1.74). Catalysed by 1,4-dihydroxy-2-naphthoate polyprenyltransferase: menA (YpsIP31758_0111).
9. Demethylmenaquinol <=> Menaquinol. Demethylmenaquinol + S-Adenosyl-L-methionine <=> Menaquinol + S-Adenosyl-L-homocysteine (R09736, EC 2.1.1.163). Catalysed by demethylmenaquinone methyltransferase / 2-methoxy-6-polyprenyl-1,4-benzoquinol methylase: ubiE (YpsIP31758_0271).

Ubiquinone biosynthesis, prokaryotes, chorismate (+ polyprenyl-PP) => ubiquinol (module M00117, complete in this genome)
1. Chorismate <=> 4-Hydroxybenzoate. 4-Hydroxybenzoate + Pyruvate <=> Chorismate (R01302, EC 4.1.3.40). Catalysed by chorismate lyase: ubiC (YpsIP31758_3774).
2. 4-Hydroxybenzoate + all-trans-Polyprenyl diphosphate <=> 4-Hydroxy-3-polyprenylbenzoate. all-trans-Polyprenyl diphosphate + 4-Hydroxybenzoate <=> 4-Hydroxy-3-polyprenylbenzoate + Diphosphate (R05000, EC 2.5.1.39). Catalysed by 4-hydroxybenzoate polyprenyltransferase: ubiA (YpsIP31758_3773).
3. 4-Hydroxy-3-polyprenylbenzoate <=> 2-Polyprenylphenol. 2-Polyprenylphenol + CO2 <=> 4-Hydroxy-3-polyprenylbenzoate (R04985, EC 4.1.1.98). Catalysed by 4-hydroxy-3-polyprenylbenzoate decarboxylase: ubiD (YpsIP31758_0280); flavin prenyltransferase: ubiX (YpsIP31758_1427).
4. 2-Polyprenylphenol <=> 2-Polyprenyl-6-hydroxyphenol. 2-Polyprenylphenol + NADPH + H+ + Oxygen <=> 2-Polyprenyl-6-hydroxyphenol + NADP+ + H2O (R08768, EC 1.14.13.240). Catalysed by 2-polyprenylphenol 6-hydroxylase: YpsIP31758_0862.
5. 2-Polyprenyl-6-hydroxyphenol <=> 2-Polyprenyl-6-methoxyphenol. 2-Polyprenyl-6-hydroxyphenol + S-Adenosyl-L-methionine <=> 2-Polyprenyl-6-methoxyphenol + S-Adenosyl-L-homocysteine (R08769, EC 2.1.1.222). Catalysed by 2-polyprenyl-6-hydroxyphenyl methylase / 3-demethylubiquinone-9 3-methyltransferase: ubiG (YpsIP31758_2768).
6. 2-Polyprenyl-6-methoxyphenol <=> 2-Methoxy-6-all-trans-polyprenyl-1,4-benzoquinol. 2-Polyprenyl-6-methoxyphenol + Oxygen <=> 2-Methoxy-6-all-trans-polyprenyl-1,4-benzoquinol + H2O (R12658, EC 1.14.13.-). Catalysed by 2-octaprenyl-6-methoxyphenol hydroxylase: ubiH (YpsIP31758_0861).
